Anthocyanin biosynthesis in an organism or community that the file does not name
Subsystem of FSW8-bin-3 (celawson87/reverseEcology), a genome-scale metabolic model of an organism or community that the file does not name. It holds 6 reactions and 2 genes.
The model file names no subsystems; reactions are grouped by the subsystem or pathway that their identifiers have in BiGG, VMH, KEGG or MetaCyc, so a group may be only a fragment of its pathway.

1. hydroxycinnamoyl CoA anthocyanidin 3 5 diglucoside 5 O glucoside 6 O hydroxycinnamoyltransferase, EC 2.3.1.153
   4-Coumaroyl-CoA + Pelargonin <=> CoA + Pelargonidin 3-O-beta-D-glucoside 5-O-(6-coumaroyl-beta-D-glucoside)  (cytosol)
   Genes: FSW8-bin-3_CDS_116 or FSW8-bin-3_CDS_3029

2. hydroxycinnamoyl CoA anthocyanidin 3 5 diglucoside 5 O glucoside 6 O hydroxycinnamoyltransferase, EC 2.3.1.153
   Caffeoyl-CoA + Cyanin <=> CoA + Cyanidin 3-glucoside 5-caffeoylglucoside  (cytosol)
   Genes: FSW8-bin-3_CDS_3029 or FSW8-bin-3_CDS_116

3. hydroxycinnamoyl CoA anthocyanidin 3 5 diglucoside 5 O glucoside 6 O hydroxycinnamoyltransferase, EC 2.3.1.153
   Caffeoyl-CoA + Delphin <=> CoA + Delphinidin 3-glucoside 5-caffoyl-glucoside  (cytosol)
   Genes: FSW8-bin-3_CDS_3029 or FSW8-bin-3_CDS_116

4. hydroxycinnamoyl CoA anthocyanidin 3 5 diglucoside 5 O glucoside 6 O hydroxycinnamoyltransferase, EC 2.3.1.153
   4-Coumaroyl-CoA + Delphin <=> CoA + Delphinidin 3-O-beta-D-glucoside 5-O-(6-coumaroyl-beta-D-glucoside)  (cytosol)
   Genes: FSW8-bin-3_CDS_116 or FSW8-bin-3_CDS_3029

5. hydroxycinnamoyl CoA anthocyanidin 3 5 diglucoside 5 O glucoside 6 O hydroxycinnamoyltransferase, EC 2.3.1.153
   Caffeoyl-CoA + Pelargonin <=> CoA + Pelargonidin 3-glucoside 5-caffeoylglucoside  (cytosol)
   Genes: FSW8-bin-3_CDS_3029 or FSW8-bin-3_CDS_116

6. hydroxycinnamoyl CoA anthocyanidin 3 5 diglucoside 5 O glucoside 6 O hydroxycinnamoyltransferase, EC 2.3.1.153
   4-Coumaroyl-CoA + Cyanin <=> CoA + Cyanidin 3-O-beta-D-glucoside 5-O-(6-coumaroyl-beta-D-glucoside)  (cytosol)
   Genes: FSW8-bin-3_CDS_116 or FSW8-bin-3_CDS_3029